A KEGG organism pathway
Organism: Mycoplasmopsis cynos (Prokaryotes > Bacteria > Mycoplasmatota > Mycoplasmopsis)
Genes are placed on KEGG's reference pathway by orthology. The organism may not use every step.

Reaction sequence 1 (genes listed for only part of it):
Step 1: UMP <=> UDP. ATP + UMP <=> ADP + UDP (R00158, EC 2.7.4.22). Catalysed by uridylate kinase: MCYN0028 (MCYN_0028).
Step 2: UDP <=> UTP. Reaction R00156. No gene is listed for this step.
Step 3: UTP => CTP. ATP + UTP + Ammonia <=> ADP + Orthophosphate + CTP (R00571, EC 6.3.4.2). Catalysed by CTP synthase: MCYN0683 (MCYN_0683). Alternatively: ATP + UTP + L-Glutamine + H2O <=> ADP + Orthophosphate + CTP + L-Glutamate (R00573, EC 6.3.4.2). Catalysed by CTP synthase: MCYN0683.
Step 4: CTP <=> CDP. Reaction R00570. No gene is listed for this step.

Further reactions:
dTMP => dTDP. ATP + dTMP <=> ADP + dTDP (R02094, EC 2.7.4.9). Catalysed by dTMP kinase: MCYN0832 (MCYN_0832).
Inosine <=> Hypoxanthine. Inosine + Orthophosphate <=> Hypoxanthine + alpha-D-Ribose 1-phosphate (R01863, EC 2.4.2.1). Catalysed by purine-nucleoside phosphorylase: MCYN0344 (MCYN_0344).
AMP <=> ADP. ATP + AMP <=> 2 ADP (R00127, EC 2.7.4.3). Catalysed by adenylate kinase: MCYN0050 (MCYN_0050).
GMP <=> GDP. ATP + GMP <=> ADP + GDP (R00332, EC 2.7.4.8). Catalysed by guanylate kinase: MCYN0206 (MCYN_0206).
Guanosine <=> Guanine. Guanosine + Orthophosphate <=> Guanine + alpha-D-Ribose 1-phosphate (R02147, EC 2.4.2.1). Catalysed by purine-nucleoside phosphorylase: MCYN0344.
Adenine <=> AMP. AMP + Diphosphate <=> Adenine + 5-Phospho-alpha-D-ribose 1-diphosphate (R00190, EC 2.4.2.7). Catalysed by adenine phosphoribosyltransferase: MCYN0731 (MCYN_0731).
Hypoxanthine => IMP. IMP + Diphosphate <=> Hypoxanthine + 5-Phospho-alpha-D-ribose 1-diphosphate (R01132, EC 2.4.2.8). Catalysed by hypoxanthine phosphoribosyltransferase: MCYN0139 (MCYN_0139).
Deoxyguanosine <=> Guanine. Deoxyguanosine + Orthophosphate <=> Guanine + 2-Deoxy-D-ribose 1-phosphate (R01969, EC 2.4.2.1). Catalysed by purine-nucleoside phosphorylase: MCYN0344.
Guanine => GMP. GMP + Diphosphate <=> Guanine + 5-Phospho-alpha-D-ribose 1-diphosphate (R01229, EC 2.4.2.8). Catalysed by hypoxanthine phosphoribosyltransferase: MCYN0139.
dGMP <=> dGDP. ATP + dGMP <=> ADP + dGDP (R02090, EC 2.7.4.8). Catalysed by guanylate kinase: MCYN0206.
Uracil => UMP. UMP + Diphosphate <=> Uracil + 5-Phospho-alpha-D-ribose 1-diphosphate (R00966, EC 2.4.2.9). Catalysed by uracil phosphoribosyltransferase: MCYN0673 (MCYN_0673).
Uridine <=> Uracil. Uridine + Orthophosphate <=> Uracil + alpha-D-Ribose 1-phosphate (R01876, EC 2.4.2.2). Catalysed by pyrimidine-nucleoside phosphorylase: MCYN0345 (MCYN_0345).
CMP <=> CDP. ATP + CMP <=> ADP + CDP (R00512, EC 2.7.4.25). Catalysed by CMP/dCMP kinase: MCYN0839 (MCYN_0839).
Cytidine => Uridine. Cytidine + H2O <=> Uridine + Ammonia (R01878, EC 3.5.4.5). Catalysed by cytidine deaminase: MCYN0572 (MCYN_0572).
Cytidine <=> Cytosine. Cytidine + Orthophosphate <=> Cytosine + alpha-D-Ribose 1-phosphate (R02296, EC 2.4.2.2). Catalysed by pyrimidine-nucleoside phosphorylase: MCYN0345.
dUMP => dUDP. ATP + dUMP <=> ADP + dUDP (R02098, EC 2.7.4.9). Catalysed by dTMP kinase: MCYN0832.
Deoxyuridine => dUMP. ATP + Deoxyuridine <=> ADP + dUMP (R02099, EC 2.7.1.21). Catalysed by thymidine kinase: MCYN0419 (MCYN_0419).
dCMP <=> dCDP. ATP + dCMP <=> ADP + dCDP (R01665, EC 2.7.4.25). Catalysed by CMP/dCMP kinase: MCYN0839.
Deoxycytidine => Deoxyuridine. Deoxycytidine + H2O <=> Deoxyuridine + Ammonia (R02485, EC 3.5.4.5). Catalysed by cytidine deaminase: MCYN0572.
Thymidine => dTMP. ATP + Thymidine <=> ADP + dTMP (R01567, EC 2.7.1.21). Catalysed by thymidine kinase: MCYN0419.
Thymidine <=> Thymine. Thymidine + Orthophosphate <=> Thymine + 2-Deoxy-D-ribose 1-phosphate (R01570, EC 2.4.2.2). Catalysed by pyrimidine-nucleoside phosphorylase: MCYN0345.
Adenosine <=> Adenine. Adenosine + Orthophosphate <=> Adenine + alpha-D-Ribose 1-phosphate (R01561, EC 2.4.2.1). Catalysed by purine-nucleoside phosphorylase: MCYN0344.
Xanthine => Xanthosine 5'-phosphate. Xanthosine 5'-phosphate + Diphosphate <=> Xanthine + 5-Phospho-alpha-D-ribose 1-diphosphate (R02142, EC 2.4.2.8). Catalysed by hypoxanthine phosphoribosyltransferase: MCYN0139.
Xanthosine <=> Xanthine. Xanthosine + Orthophosphate <=> Xanthine + alpha-D-Ribose 1-phosphate (R02297, EC 2.4.2.1). Catalysed by purine-nucleoside phosphorylase: MCYN0344.
Deoxyinosine <=> Hypoxanthine. Deoxyinosine + Orthophosphate <=> Hypoxanthine + 2-Deoxy-D-ribose 1-phosphate (R02748, EC 2.4.2.1). Catalysed by purine-nucleoside phosphorylase: MCYN0344.
dAMP <=> dADP. ATP + dAMP <=> ADP + dADP (R01547, EC 2.7.4.3). Catalysed by adenylate kinase: MCYN0050.
Deoxyadenosine <=> Adenine. Deoxyadenosine + Orthophosphate <=> Adenine + 2-Deoxy-D-ribose 1-phosphate (R02557, EC 2.4.2.1). Catalysed by purine-nucleoside phosphorylase: MCYN0344.

The pathway described above: Nucleotide metabolism - Mycoplasmopsis cynos
KEGG pathway mcy01232
Class: Pathway map
